Glutamate metabolism in Escherichia coli KTE19
Subsystem of AGORA2 Escherichia coli KTE19, a genome-scale metabolic model of Escherichia coli KTE19, version 2.01. It holds 12 reactions and 21 genes.

1. D-Glutamate hydro-lyase (cyclizing) (GLUHL)
   D-Glutamate <=> 5-Oxo-D-proline + Water  (cytosol)
   Genes: WE5_RS12390

2. glutamate racemase (GLUR), EC 5.1.1.3
   D-Glutamate <=> L-glutamate  (cytosol)
   Genes: 1169338.3.3729.peg

3. 4-aminobutyrate transaminase (ABTAr), EC 2.6.1.19
   4-Aminobutanoate + 2-Oxoglutarate <=> L-glutamate + Succinic semialdehyde  (cytosol)
   Genes: WE5_RS12205

4. L-Alanine Transaminase (ALATA_L), EC 2.6.1.2
   2-Oxoglutarate + L-alanine <=> L-glutamate + Pyruvate  (cytosol)
   Genes: 1169338.3.1976.peg

5. ATP:L-glutamate 1-phosphotransferase (G1PT)
   ATP + L-glutamate + proton <=> ADP + L-Glutamyl 1-phosphate  (cytosol)
   Genes: WE5_RS10875 or WP_000111269.1

6. Glutamine Synthetase (GLNS), EC 6.3.1.2
   ATP + L-glutamate + Ammonium => ADP + L-glutamine + proton + hydrogenphosphate  (cytosol)
   Genes: 1169338.3.3623_18.peg

7. glutaminase (GLUN), EC 1.4.1.13, 1.4.7.1, 3.5.1.2, 3.5.1.38, 4.3.3.6, 6.3.4.2, 6.3.5.2, 6.3.5.4, 6.3.5.5
   L-glutamine + Water => L-glutamate + Ammonium  (cytosol)
   Genes: 1169338.3.1060.peg or 1169338.3.4702.peg

8. Glutamate Decarboxylase (GLUDC), EC 4.1.1.15
   L-glutamate + proton => 4-Aminobutanoate + Carbon dioxide  (cytosol)
   Genes: (WE5_RS07895 or WE5_RS18150) or (WP_000978665.1 or WP_016233533.1)

9. L-Glutamate:NADP+ oxidoreductase (transaminating) (GLUOX), EC 1.4.1.13
   2 L-glutamate + Nicotinamide adenine dinucleotide phosphate <=> 2-Oxoglutarate + L-glutamine + proton + Nicotinamide adenine dinucleotide phosphate - reduced  (cytosol)
   Genes: (WE5_RS09380 or WE5_RS12330) and WE5_RS09385

10. glutamate synthase (NADH2) (GLUSx), EC 1.4.1.13
   2-Oxoglutarate + L-glutamine + proton + Nicotinamide adenine dinucleotide - reduced => 2 L-glutamate + Nicotinamide adenine dinucleotide  (cytosol)
   Genes: 1169338.3.2129_2.peg or 1169338.3.2574_2.peg or 1169338.3.2925_1.peg or 1169338.3.2926_2.peg

11. 1-pyrroline-5-carboxylate dehydrogenase (P5CD), EC 1.5.1.12
   1-Pyrroline-5-carboxylate + 2 Water + Nicotinamide adenine dinucleotide => L-glutamate + proton + Nicotinamide adenine dinucleotide - reduced  (cytosol)
   Genes: WE5_RS21495

12. 1-pyrroline-5-carboxylate dehydrogenase (PUTA3), EC 1.5.1.12
   L-Glutamate 5-semialdehyde + Water + Nicotinamide adenine dinucleotide => L-glutamate + 2 proton + Nicotinamide adenine dinucleotide - reduced  (cytosol)
   Genes: WE5_RS21495